Reactions with no subsystem in Escherichia coli str. K-12 substr. MG1655 (part 30 of 91)
Subsystem of iML1515_RBA (SchubertP/DeleteriousGenes), a genome-scale metabolic model of Escherichia coli str. K-12 substr. MG1655. It holds 5462 reactions and 1613 genes.

- 0.001 N-Formylmethionyl-tRNA [cytosol] + 0.661 GTP [cytosol] + 0.993 H2O [cytosol] + 0.022 L-Alanyl-tRNA(Ala) [cytosol] + 0.008 L-Cysteinyl-tRNA(Cys) [cytosol] + 0.015 L-Aspartyl-tRNA(Asp) [cytosol] + 0.02 L-Glutamyl-tRNA(Glu) [cytosol] + 0.008 L-Phenylalanyl-tRNA(Phe) [cytosol] + 0.019 Glycyl-tRNA(Gly) [cytosol] + 0.009 L-Histidyl-tRNA(His) [cytosol] + 0.022 L-Isoleucyl-tRNA(Ile) [cytosol] + 0.016 L-Lysine-tRNA (Lys) [cytosol] + 0.037 L-Leucyl-tRNA(Leu) [cytosol] + 0.012 L-Methionyl-tRNA (Met) [cytosol] + 0.014 L-Asparaginyl-tRNA(Asn) [cytosol] + 0.02 L-Prolyl-tRNA(Pro) [cytosol] + 0.016 L-Glutaminyl-tRNA(Gln) [cytosol] + 0.028 L-Arginyl-tRNA(Arg) [cytosol] + 0.016 L-Seryl-tRNA(Ser) [cytosol] + 0.02 L-Threonyl-tRNA(Thr) [cytosol] + 0.015 L-Valyl-tRNA(Val) [cytosol] + 0.007 L-Tryptophanyl-tRNA(Trp) [cytosol] + 0.006 L-Tyrosyl-tRNA(Tyr) [cytosol] + 0.33 ATP [cytosol] => 0.013 TRNA(Met) [cytosol] + 0.001 L-Methionine [cytosol] + 0.001 Formate [cytosol] + 0.661 GDP [cytosol] + 0.991 Phosphate [cytosol] + 1.322 H+ [cytosol] + 0.022 TRNA(Ala) [cytosol] + 0.008 TRNA(Cys) [cytosol] + 0.015 TRNA(Asp) [cytosol] + 0.02 TRNA (Glu) [cytosol] + 0.008 TRNA(Phe) [cytosol] + 0.019 TRNA(Gly) [cytosol] + 0.009 TRNA(His) [cytosol] + 0.022 TRNA(Ile) [cytosol] + 0.016 TRNA(Lys) [cytosol] + 0.037 TRNA(Leu) [cytosol] + 0.014 TRNA Asn C10H17O10PR2 [cytosol] + 0.02 TRNA(Pro) [cytosol] + 0.016 TRNA(Gln) [cytosol] + 0.028 TRNA(Arg) [cytosol] + 0.016 TRNA(Ser) [cytosol] + 0.02 TRNA(Thr) [cytosol] + 0.015 TRNA(Val) [cytosol] + 0.007 TRNA(Trp) [cytosol] + 0.006 TRNA(Tyr) [cytosol] + 0.33 capacity pm_translation [cytosol] + 0.33 ADP [cytosol] + 0.033 capacity pm_folding [cytosol] + macromolecule b1291 (P0AAH4) [inner membrane]. production reaction for b1291 (µmol), no gene assigned.
- macromolecule b1291 (P0AAH4) [inner membrane] + macromolecule b3290 (P0AGI8) [inner membrane] + macromolecule b3849 (P0AFZ7) [inner membrane] + 590.093 fwd efficiency Kt2pp_iso3_enzyme [cytosol] => 1.271 compartment density for im [inner membrane] + 1.271 compartment density for cell [cell]. Kt2pp_iso3_enzyme concentration (µmol), encoded by sapD and trkA and trkH.
- macromolecule b1291 (P0AAH4) [inner membrane] + macromolecule b1363 (P23849) [inner membrane] + macromolecule b3290 (P0AGI8) [inner membrane] + 1370.21 fwd efficiency Kt2pp_iso2_enzyme [cytosol] => 1.273 compartment density for im [inner membrane] + 1.273 compartment density for cell [cell]. Kt2pp_iso2_enzyme concentration (µmol), encoded by sapD and trkG and trkA.
- 0.001 N-Formylmethionyl-tRNA [cytosol] + 0.923 GTP [cytosol] + 1.386 H2O [cytosol] + 0.042 L-Alanyl-tRNA(Ala) [cytosol] + 0.002 L-Cysteinyl-tRNA(Cys) [cytosol] + 0.013 L-Aspartyl-tRNA(Asp) [cytosol] + 0.01 L-Glutamyl-tRNA(Glu) [cytosol] + 0.036 L-Phenylalanyl-tRNA(Phe) [cytosol] + 0.032 Glycyl-tRNA(Gly) [cytosol] + 0.009 L-Histidyl-tRNA(His) [cytosol] + 0.028 L-Isoleucyl-tRNA(Ile) [cytosol] + 0.016 L-Lysine-tRNA (Lys) [cytosol] + 0.06 L-Leucyl-tRNA(Leu) [cytosol] + 0.012 L-Methionyl-tRNA (Met) [cytosol] + 0.017 L-Asparaginyl-tRNA(Asn) [cytosol] + 0.023 L-Prolyl-tRNA(Pro) [cytosol] + 0.009 L-Glutaminyl-tRNA(Gln) [cytosol] + 0.015 L-Arginyl-tRNA(Arg) [cytosol] + 0.031 L-Seryl-tRNA(Ser) [cytosol] + 0.028 L-Threonyl-tRNA(Thr) [cytosol] + 0.051 L-Valyl-tRNA(Val) [cytosol] + 0.011 L-Tryptophanyl-tRNA(Trp) [cytosol] + 0.016 L-Tyrosyl-tRNA(Tyr) [cytosol] + 0.461 ATP [cytosol] => 0.013 TRNA(Met) [cytosol] + 0.001 L-Methionine [cytosol] + 0.001 Formate [cytosol] + 0.923 GDP [cytosol] + 1.384 Phosphate [cytosol] + 1.846 H+ [cytosol] + 0.042 TRNA(Ala) [cytosol] + 0.002 TRNA(Cys) [cytosol] + 0.013 TRNA(Asp) [cytosol] + 0.01 TRNA (Glu) [cytosol] + 0.036 TRNA(Phe) [cytosol] + 0.032 TRNA(Gly) [cytosol] + 0.009 TRNA(His) [cytosol] + 0.028 TRNA(Ile) [cytosol] + 0.016 TRNA(Lys) [cytosol] + 0.06 TRNA(Leu) [cytosol] + 0.017 TRNA Asn C10H17O10PR2 [cytosol] + 0.023 TRNA(Pro) [cytosol] + 0.009 TRNA(Gln) [cytosol] + 0.015 TRNA(Arg) [cytosol] + 0.031 TRNA(Ser) [cytosol] + 0.028 TRNA(Thr) [cytosol] + 0.051 TRNA(Val) [cytosol] + 0.011 TRNA(Trp) [cytosol] + 0.016 TRNA(Tyr) [cytosol] + 0.461 capacity pm_translation [cytosol] + 0.461 ADP [cytosol] + 0.0461 capacity pm_folding [cytosol] + macromolecule b1296 (P76037) [inner membrane]. production reaction for b1296 (µmol), no gene assigned.
- macromolecule b1296 (P76037) [inner membrane] + 15.84 fwd efficiency PTRCt2pp_iso2_enzyme [cytosol] => 0.461 compartment density for im [inner membrane] + 0.461 compartment density for cell [cell]. PTRCt2pp_iso2_enzyme concentration (µmol), encoded by puuP.
- 0.001 N-Formylmethionyl-tRNA + 0.945 GTP + 1.419 H2O + 0.038 L-Alanyl-tRNA(Ala) + 0.008 L-Cysteinyl-tRNA(Cys) + 0.029 L-Aspartyl-tRNA(Asp) + 0.043 L-Glutamyl-tRNA(Glu) + 0.018 L-Phenylalanyl-tRNA(Phe) + 0.032 Glycyl-tRNA(Gly) + 0.014 L-Histidyl-tRNA(His) + 0.017 L-Isoleucyl-tRNA(Ile) + 0.013 L-Lysine-tRNA (Lys) + 0.053 L-Leucyl-tRNA(Leu) + 0.017 L-Methionyl-tRNA (Met) + 0.027 L-Asparaginyl-tRNA(Asn) + 0.026 L-Prolyl-tRNA(Pro) + 0.023 L-Glutaminyl-tRNA(Gln) + 0.029 L-Arginyl-tRNA(Arg) + 0.019 L-Seryl-tRNA(Ser) + 0.015 L-Threonyl-tRNA(Thr) + 0.033 L-Valyl-tRNA(Val) + 0.003 L-Tryptophanyl-tRNA(Trp) + 0.015 L-Tyrosyl-tRNA(Tyr) + 0.001 Magnesium + 0.472 ATP => 0.018 TRNA(Met) + 0.001 L-Methionine + 0.001 Formate + 0.945 GDP + 1.417 Phosphate + 1.89 H+ + 0.038 TRNA(Ala) + 0.008 TRNA(Cys) + 0.029 TRNA(Asp) + 0.043 TRNA (Glu) + 0.018 TRNA(Phe) + 0.032 TRNA(Gly) + 0.014 TRNA(His) + 0.017 TRNA(Ile) + 0.013 TRNA(Lys) + 0.053 TRNA(Leu) + 0.027 TRNA Asn C10H17O10PR2 + 0.026 TRNA(Pro) + 0.023 TRNA(Gln) + 0.029 TRNA(Arg) + 0.019 TRNA(Ser) + 0.015 TRNA(Thr) + 0.033 TRNA(Val) + 0.003 TRNA(Trp) + 0.015 TRNA(Tyr) + 0.472 capacity pm_translation + 0.472 ADP + 0.0472 capacity pm_folding + macromolecule b1297 (P78061) in the cytosol. production reaction for b1297 (µmol), no gene assigned.
- 12 macromolecule b1297 (P78061) [cytosol] + 422.168 fwd efficiency GGPTRCS_enzyme [cytosol] => 5.664 compartment density for c [cytosol] + 5.664 compartment density for cell [cell]. GGPTRCS_enzyme concentration (µmol), encoded by puuA.
- 0.001 N-Formylmethionyl-tRNA + 0.509 GTP + 0.765 H2O + 0.021 L-Alanyl-tRNA(Ala) + 0.005 L-Cysteinyl-tRNA(Cys) + 0.007 L-Aspartyl-tRNA(Asp) + 0.024 L-Glutamyl-tRNA(Glu) + 0.005 L-Phenylalanyl-tRNA(Phe) + 0.019 Glycyl-tRNA(Gly) + 0.012 L-Histidyl-tRNA(His) + 0.015 L-Isoleucyl-tRNA(Ile) + 0.006 L-Lysine-tRNA (Lys) + 0.034 L-Leucyl-tRNA(Leu) + 0.004 L-Methionyl-tRNA (Met) + 0.012 L-Asparaginyl-tRNA(Asn) + 0.02 L-Prolyl-tRNA(Pro) + 0.013 L-Glutaminyl-tRNA(Gln) + 0.013 L-Arginyl-tRNA(Arg) + 0.015 L-Seryl-tRNA(Ser) + 0.004 L-Threonyl-tRNA(Thr) + 0.017 L-Valyl-tRNA(Val) + 0.003 L-Tryptophanyl-tRNA(Trp) + 0.005 L-Tyrosyl-tRNA(Tyr) + 0.254 ATP => 0.005 TRNA(Met) + 0.001 L-Methionine + 0.001 Formate + 0.509 GDP + 0.763 Phosphate + 1.018 H+ + 0.021 TRNA(Ala) + 0.005 TRNA(Cys) + 0.007 TRNA(Asp) + 0.024 TRNA (Glu) + 0.005 TRNA(Phe) + 0.019 TRNA(Gly) + 0.012 TRNA(His) + 0.015 TRNA(Ile) + 0.006 TRNA(Lys) + 0.034 TRNA(Leu) + 0.012 TRNA Asn C10H17O10PR2 + 0.02 TRNA(Pro) + 0.013 TRNA(Gln) + 0.013 TRNA(Arg) + 0.015 TRNA(Ser) + 0.004 TRNA(Thr) + 0.017 TRNA(Val) + 0.003 TRNA(Trp) + 0.005 TRNA(Tyr) + 0.254 capacity pm_translation + 0.254 ADP + 0.0254 capacity pm_folding + macromolecule b1298 (P76038) in the cytosol. production reaction for b1298 (µmol), no gene assigned.
- 2 macromolecule b1298 (P76038) [cytosol] + 47.615 fwd efficiency GGGABAH_enzyme [cytosol] => 0.508 compartment density for c [cytosol] + 0.508 compartment density for cell [cell]. GGGABAH_enzyme concentration (µmol), encoded by puuD.
- 0.001 N-Formylmethionyl-tRNA + 0.991 GTP + 1.488 H2O + 0.067 L-Alanyl-tRNA(Ala) + 0.004 L-Cysteinyl-tRNA(Cys) + 0.029 L-Aspartyl-tRNA(Asp) + 0.03 L-Glutamyl-tRNA(Glu) + 0.017 L-Phenylalanyl-tRNA(Phe) + 0.04 Glycyl-tRNA(Gly) + 0.012 L-Histidyl-tRNA(His) + 0.026 L-Isoleucyl-tRNA(Ile) + 0.023 L-Lysine-tRNA (Lys) + 0.054 L-Leucyl-tRNA(Leu) + 0.008 L-Methionyl-tRNA (Met) + 0.02 L-Asparaginyl-tRNA(Asn) + 0.02 L-Prolyl-tRNA(Pro) + 0.017 L-Glutaminyl-tRNA(Gln) + 0.026 L-Arginyl-tRNA(Arg) + 0.032 L-Seryl-tRNA(Ser) + 0.025 L-Threonyl-tRNA(Thr) + 0.028 L-Valyl-tRNA(Val) + 0.009 L-Tryptophanyl-tRNA(Trp) + 0.008 L-Tyrosyl-tRNA(Tyr) + 0.495 ATP => 0.009 TRNA(Met) + 0.001 L-Methionine + 0.001 Formate + 0.991 GDP + 1.486 Phosphate + 1.982 H+ + 0.067 TRNA(Ala) + 0.004 TRNA(Cys) + 0.029 TRNA(Asp) + 0.03 TRNA (Glu) + 0.017 TRNA(Phe) + 0.04 TRNA(Gly) + 0.012 TRNA(His) + 0.026 TRNA(Ile) + 0.023 TRNA(Lys) + 0.054 TRNA(Leu) + 0.02 TRNA Asn C10H17O10PR2 + 0.02 TRNA(Pro) + 0.017 TRNA(Gln) + 0.026 TRNA(Arg) + 0.032 TRNA(Ser) + 0.025 TRNA(Thr) + 0.028 TRNA(Val) + 0.009 TRNA(Trp) + 0.008 TRNA(Tyr) + 0.495 capacity pm_translation + 0.495 ADP + 0.0495 capacity pm_folding + macromolecule b1300 (P23883) in the cytosol. production reaction for b1300 (µmol), no gene assigned.
- macromolecule b1300 (P23883) [cytosol] + 14.0026 fwd efficiency GGGABADr_enzyme [cytosol] + 14.0026 rev efficiency GGGABADr_enzyme [cytosol] => 0.495 compartment density for c [cytosol] + 0.495 compartment density for cell [cell]. GGGABADr_enzyme concentration (µmol), encoded by puuC.
- macromolecule b1300 (P23883) [cytosol] + 13.2739 fwd efficiency 3HPADHi_enzyme [cytosol] => 0.495 compartment density for c [cytosol] + 0.495 compartment density for cell [cell]. 3HPADHi_enzyme concentration (µmol), encoded by puuC.
- 0.001 N-Formylmethionyl-tRNA + 0.853 GTP + 1.281 H2O + 0.037 L-Alanyl-tRNA(Ala) + 0.007 L-Cysteinyl-tRNA(Cys) + 0.026 L-Aspartyl-tRNA(Asp) + 0.024 L-Glutamyl-tRNA(Glu) + 0.012 L-Phenylalanyl-tRNA(Phe) + 0.043 Glycyl-tRNA(Gly) + 0.009 L-Histidyl-tRNA(His) + 0.019 L-Isoleucyl-tRNA(Ile) + 0.015 L-Lysine-tRNA (Lys) + 0.045 L-Leucyl-tRNA(Leu) + 0.01 L-Methionyl-tRNA (Met) + 0.017 L-Asparaginyl-tRNA(Asn) + 0.015 L-Prolyl-tRNA(Pro) + 0.012 L-Glutaminyl-tRNA(Gln) + 0.032 L-Arginyl-tRNA(Arg) + 0.021 L-Seryl-tRNA(Ser) + 0.025 L-Threonyl-tRNA(Thr) + 0.029 L-Valyl-tRNA(Val) + 0.002 L-Tryptophanyl-tRNA(Trp) + 0.026 L-Tyrosyl-tRNA(Tyr) + 0.426 ATP => 0.011 TRNA(Met) + 0.001 L-Methionine + 0.001 Formate + 0.853 GDP + 1.279 Phosphate + 1.706 H+ + 0.037 TRNA(Ala) + 0.007 TRNA(Cys) + 0.026 TRNA(Asp) + 0.024 TRNA (Glu) + 0.012 TRNA(Phe) + 0.043 TRNA(Gly) + 0.009 TRNA(His) + 0.019 TRNA(Ile) + 0.015 TRNA(Lys) + 0.045 TRNA(Leu) + 0.017 TRNA Asn C10H17O10PR2 + 0.015 TRNA(Pro) + 0.012 TRNA(Gln) + 0.032 TRNA(Arg) + 0.021 TRNA(Ser) + 0.025 TRNA(Thr) + 0.029 TRNA(Val) + 0.002 TRNA(Trp) + 0.026 TRNA(Tyr) + 0.426 capacity pm_translation + 0.426 ADP + 0.0426 capacity pm_folding + macromolecule b1301 (P37906) in the cytosol. production reaction for b1301 (µmol), no gene assigned.
- macromolecule b1301 (P37906) [cytosol] + 12.4661 fwd efficiency GGPTRCO_enzyme [cytosol] => 0.426 compartment density for c [cytosol] + 0.426 compartment density for cell [cell]. GGPTRCO_enzyme concentration (µmol), encoded by puuB.
- 0.001 N-Formylmethionyl-tRNA + 0.843 GTP + 1.266 H2O + 0.061 L-Alanyl-tRNA(Ala) + 0.004 L-Cysteinyl-tRNA(Cys) + 0.02 L-Aspartyl-tRNA(Asp) + 0.021 L-Glutamyl-tRNA(Glu) + 0.019 L-Phenylalanyl-tRNA(Phe) + 0.039 Glycyl-tRNA(Gly) + 0.011 L-Histidyl-tRNA(His) + 0.026 L-Isoleucyl-tRNA(Ile) + 0.017 L-Lysine-tRNA (Lys) + 0.034 L-Leucyl-tRNA(Leu) + 0.012 L-Methionyl-tRNA (Met) + 0.017 L-Asparaginyl-tRNA(Asn) + 0.022 L-Prolyl-tRNA(Pro) + 0.021 L-Glutaminyl-tRNA(Gln) + 0.016 L-Arginyl-tRNA(Arg) + 0.019 L-Seryl-tRNA(Ser) + 0.021 L-Threonyl-tRNA(Thr) + 0.029 L-Valyl-tRNA(Val) + 0.012 L-Tyrosyl-tRNA(Tyr) + 0.001 Pyridoxal 5'-phosphate + 0.421 ATP => 0.013 TRNA(Met) + 0.001 L-Methionine + 0.001 Formate + 0.843 GDP + 1.264 Phosphate + 1.686 H+ + 0.061 TRNA(Ala) + 0.004 TRNA(Cys) + 0.02 TRNA(Asp) + 0.021 TRNA (Glu) + 0.019 TRNA(Phe) + 0.039 TRNA(Gly) + 0.011 TRNA(His) + 0.026 TRNA(Ile) + 0.017 TRNA(Lys) + 0.034 TRNA(Leu) + 0.017 TRNA Asn C10H17O10PR2 + 0.022 TRNA(Pro) + 0.021 TRNA(Gln) + 0.016 TRNA(Arg) + 0.019 TRNA(Ser) + 0.021 TRNA(Thr) + 0.029 TRNA(Val) + 0.012 TRNA(Tyr) + 0.421 capacity pm_translation + 0.421 ADP + 0.0421 capacity pm_folding + macromolecule b1302 (P50457) in the cytosol. production reaction for b1302 (µmol), no gene assigned.
- macromolecule b1302 (P50457) [cytosol] + 2.54232 fwd efficiency ABTA_iso1_enzyme [cytosol] => 0.421 compartment density for c [cytosol] + 0.421 compartment density for cell [cell]. ABTA_iso1_enzyme concentration (µmol), encoded by puuE.
- macromolecule b1302 (P50457) [cytosol] + 17.0706 fwd efficiency SDPTA_iso2_enzyme [cytosol] + 17.0706 rev efficiency SDPTA_iso2_enzyme [cytosol] => 0.421 compartment density for c [cytosol] + 0.421 compartment density for cell [cell]. SDPTA_iso2_enzyme concentration (µmol), encoded by puuE.
- macromolecule b1302 (P50457) [cytosol] + 10.1621 fwd efficiency ACOTA_iso1_enzyme [cytosol] + 10.1621 rev efficiency ACOTA_iso1_enzyme [cytosol] => 0.421 compartment density for c [cytosol] + 0.421 compartment density for cell [cell]. ACOTA_iso1_enzyme concentration (µmol), encoded by puuE.
- 0.001 N-Formylmethionyl-tRNA [cytosol] + 0.209 GTP [cytosol] + 0.731 H2O [cytosol] + 0.011 L-Alanyl-tRNA(Ala) [cytosol] + 0.001 L-Cysteinyl-tRNA(Cys) [cytosol] + 0.004 L-Aspartyl-tRNA(Asp) [cytosol] + 0.008 L-Glutamyl-tRNA(Glu) [cytosol] + 0.003 L-Phenylalanyl-tRNA(Phe) [cytosol] + 0.008 Glycyl-tRNA(Gly) [cytosol] + 0.003 L-Histidyl-tRNA(His) [cytosol] + 0.006 L-Isoleucyl-tRNA(Ile) [cytosol] + 0.01 L-Lysine-tRNA (Lys) [cytosol] + 0.008 L-Leucyl-tRNA(Leu) [cytosol] + 0.003 L-Methionyl-tRNA (Met) [cytosol] + 0.004 L-Asparaginyl-tRNA(Asn) [cytosol] + 0.005 L-Prolyl-tRNA(Pro) [cytosol] + 0.006 L-Glutaminyl-tRNA(Gln) [cytosol] + 0.003 L-Arginyl-tRNA(Arg) [cytosol] + 0.003 L-Seryl-tRNA(Ser) [cytosol] + 0.003 L-Threonyl-tRNA(Thr) [cytosol] + 0.011 L-Valyl-tRNA(Val) [cytosol] + 0.001 L-Tryptophanyl-tRNA(Trp) [cytosol] + 0.003 L-Tyrosyl-tRNA(Tyr) [cytosol] + 0.52 ATP [cytosol] => 0.004 TRNA(Met) [cytosol] + 0.001 L-Methionine [cytosol] + 0.001 Formate [cytosol] + 0.209 GDP [cytosol] + 0.729 Phosphate [cytosol] + 0.834 H+ [cytosol] + 0.011 TRNA(Ala) [cytosol] + 0.001 TRNA(Cys) [cytosol] + 0.004 TRNA(Asp) [cytosol] + 0.008 TRNA (Glu) [cytosol] + 0.003 TRNA(Phe) [cytosol] + 0.008 TRNA(Gly) [cytosol] + 0.003 TRNA(His) [cytosol] + 0.006 TRNA(Ile) [cytosol] + 0.01 TRNA(Lys) [cytosol] + 0.008 TRNA(Leu) [cytosol] + 0.004 TRNA Asn C10H17O10PR2 [cytosol] + 0.005 TRNA(Pro) [cytosol] + 0.006 TRNA(Gln) [cytosol] + 0.003 TRNA(Arg) [cytosol] + 0.003 TRNA(Ser) [cytosol] + 0.003 TRNA(Thr) [cytosol] + 0.011 TRNA(Val) [cytosol] + 0.001 TRNA(Trp) [cytosol] + 0.003 TRNA(Tyr) [cytosol] + 0.104 capacity pm_translation [cytosol] + 0.52 ADP [cytosol] + 0.0104 capacity pm_folding [cytosol] + 0.104 capacity pm_secretion [cytosol] + macromolecule b1308 (P23857) [periplasm]. production reaction for b1308 (µmol), no gene assigned.
- macromolecule b1308 (P23857) [periplasm] + 14.7312 fwd efficiency CYANSTpp_enzyme [cytosol] => 0.104 compartment density for p [periplasm] + 0.104 compartment density for cell [cell]. CYANSTpp_enzyme concentration (µmol), encoded by pspE.
- 0.001 N-Formylmethionyl-tRNA + 0.439 GTP + 0.66 H2O + 0.027 L-Alanyl-tRNA(Ala) + 0.003 L-Cysteinyl-tRNA(Cys) + 0.011 L-Aspartyl-tRNA(Asp) + 0.011 L-Glutamyl-tRNA(Glu) + 0.009 L-Phenylalanyl-tRNA(Phe) + 0.018 Glycyl-tRNA(Gly) + 0.004 L-Histidyl-tRNA(His) + 0.017 L-Isoleucyl-tRNA(Ile) + 0.006 L-Lysine-tRNA (Lys) + 0.029 L-Leucyl-tRNA(Leu) + 0.002 L-Methionyl-tRNA (Met) + 0.008 L-Asparaginyl-tRNA(Asn) + 0.008 L-Prolyl-tRNA(Pro) + 0.015 L-Glutaminyl-tRNA(Gln) + 0.011 L-Arginyl-tRNA(Arg) + 0.017 L-Seryl-tRNA(Ser) + 0.008 L-Threonyl-tRNA(Thr) + 0.01 L-Valyl-tRNA(Val) + 0.003 L-Tryptophanyl-tRNA(Trp) + 0.002 L-Tyrosyl-tRNA(Tyr) + 0.001 Magnesium + 0.219 ATP => 0.003 TRNA(Met) + 0.001 L-Methionine + 0.001 Formate + 0.439 GDP + 0.658 Phosphate + 0.878 H+ + 0.027 TRNA(Ala) + 0.003 TRNA(Cys) + 0.011 TRNA(Asp) + 0.011 TRNA (Glu) + 0.009 TRNA(Phe) + 0.018 TRNA(Gly) + 0.004 TRNA(His) + 0.017 TRNA(Ile) + 0.006 TRNA(Lys) + 0.029 TRNA(Leu) + 0.008 TRNA Asn C10H17O10PR2 + 0.008 TRNA(Pro) + 0.015 TRNA(Gln) + 0.011 TRNA(Arg) + 0.017 TRNA(Ser) + 0.008 TRNA(Thr) + 0.01 TRNA(Val) + 0.003 TRNA(Trp) + 0.002 TRNA(Tyr) + 0.219 capacity pm_translation + 0.219 ADP + 0.0219 capacity pm_folding + macromolecule b1317 (P77366) in the cytosol. production reaction for b1317 (µmol), no gene assigned.
- macromolecule b1317 (P77366) [cytosol] + 18.5486 fwd efficiency PGMT_iso2_enzyme [cytosol] + 18.5486 rev efficiency PGMT_iso2_enzyme [cytosol] => 0.219 compartment density for c [cytosol] + 0.219 compartment density for cell [cell]. PGMT_iso2_enzyme concentration (µmol), encoded by ycjU.
- 0.001 N-Formylmethionyl-tRNA + 0.643 GTP + 0.966 H2O + 0.043 L-Alanyl-tRNA(Ala) + 0.007 L-Cysteinyl-tRNA(Cys) + 0.016 L-Aspartyl-tRNA(Asp) + 0.024 L-Glutamyl-tRNA(Glu) + 0.006 L-Phenylalanyl-tRNA(Phe) + 0.019 Glycyl-tRNA(Gly) + 0.005 L-Histidyl-tRNA(His) + 0.015 L-Isoleucyl-tRNA(Ile) + 0.011 L-Lysine-tRNA (Lys) + 0.042 L-Leucyl-tRNA(Leu) + 0.009 L-Methionyl-tRNA (Met) + 0.007 L-Asparaginyl-tRNA(Asn) + 0.017 L-Prolyl-tRNA(Pro) + 0.015 L-Glutaminyl-tRNA(Gln) + 0.017 L-Arginyl-tRNA(Arg) + 0.016 L-Seryl-tRNA(Ser) + 0.021 L-Threonyl-tRNA(Thr) + 0.023 L-Valyl-tRNA(Val) + 0.005 L-Tryptophanyl-tRNA(Trp) + 0.003 L-Tyrosyl-tRNA(Tyr) + 0.001 Magnesium + 0.321 ATP => 0.01 TRNA(Met) + 0.001 L-Methionine + 0.001 Formate + 0.643 GDP + 0.964 Phosphate + 1.286 H+ + 0.043 TRNA(Ala) + 0.007 TRNA(Cys) + 0.016 TRNA(Asp) + 0.024 TRNA (Glu) + 0.006 TRNA(Phe) + 0.019 TRNA(Gly) + 0.005 TRNA(His) + 0.015 TRNA(Ile) + 0.011 TRNA(Lys) + 0.042 TRNA(Leu) + 0.007 TRNA Asn C10H17O10PR2 + 0.017 TRNA(Pro) + 0.015 TRNA(Gln) + 0.017 TRNA(Arg) + 0.016 TRNA(Ser) + 0.021 TRNA(Thr) + 0.023 TRNA(Val) + 0.005 TRNA(Trp) + 0.003 TRNA(Tyr) + 0.321 capacity pm_translation + 0.321 ADP + 0.0321 capacity pm_folding + macromolecule b1325 (P51981) in the cytosol. production reaction for b1325 (µmol), no gene assigned.
- macromolecule b1325 (P51981) [cytosol] + 11.4523 fwd efficiency ALAGLUE_enzyme [cytosol] + 11.4523 rev efficiency ALAGLUE_enzyme [cytosol] => 0.321 compartment density for c [cytosol] + 0.321 compartment density for cell [cell]. ALAGLUE_enzyme concentration (µmol), encoded by ycjG.
- 0.001 N-Formylmethionyl-tRNA + 0.485 GTP + 0.729 H2O + 0.025 L-Alanyl-tRNA(Ala) + 0.007 L-Cysteinyl-tRNA(Cys) + 0.01 L-Aspartyl-tRNA(Asp) + 0.018 L-Glutamyl-tRNA(Glu) + 0.008 L-Phenylalanyl-tRNA(Phe) + 0.017 Glycyl-tRNA(Gly) + 0.009 L-Histidyl-tRNA(His) + 0.008 L-Isoleucyl-tRNA(Ile) + 0.004 L-Lysine-tRNA (Lys) + 0.027 L-Leucyl-tRNA(Leu) + 0.002 L-Methionyl-tRNA (Met) + 0.01 L-Asparaginyl-tRNA(Asn) + 0.02 L-Prolyl-tRNA(Pro) + 0.005 L-Glutaminyl-tRNA(Gln) + 0.016 L-Arginyl-tRNA(Arg) + 0.018 L-Seryl-tRNA(Ser) + 0.013 L-Threonyl-tRNA(Thr) + 0.014 L-Valyl-tRNA(Val) + 0.007 L-Tryptophanyl-tRNA(Trp) + 0.004 L-Tyrosyl-tRNA(Tyr) + 0.001 Zinc + 0.242 ATP => 0.003 TRNA(Met) + 0.001 L-Methionine + 0.001 Formate + 0.485 GDP + 0.727 Phosphate + 0.97 H+ + 0.025 TRNA(Ala) + 0.007 TRNA(Cys) + 0.01 TRNA(Asp) + 0.018 TRNA (Glu) + 0.008 TRNA(Phe) + 0.017 TRNA(Gly) + 0.009 TRNA(His) + 0.008 TRNA(Ile) + 0.004 TRNA(Lys) + 0.027 TRNA(Leu) + 0.01 TRNA Asn C10H17O10PR2 + 0.02 TRNA(Pro) + 0.005 TRNA(Gln) + 0.016 TRNA(Arg) + 0.018 TRNA(Ser) + 0.013 TRNA(Thr) + 0.014 TRNA(Val) + 0.007 TRNA(Trp) + 0.004 TRNA(Tyr) + 0.242 capacity pm_translation + 0.242 ADP + 0.0242 capacity pm_folding + macromolecule b1326 (P0ACV6) in the cytosol. production reaction for b1326 (µmol), no gene assigned.
- 2 macromolecule b1326 (P0ACV6) [cytosol] + 143.922 fwd efficiency LADGMDH_enzyme [cytosol] => 0.484 compartment density for c [cytosol] + 0.484 compartment density for cell [cell]. LADGMDH_enzyme concentration (µmol), encoded by mpaA.
- 0.001 N-Formylmethionyl-tRNA [cytosol] + 1.075 GTP [cytosol] + 3.762 H2O [cytosol] + 0.051 L-Alanyl-tRNA(Ala) [cytosol] + 0.002 L-Cysteinyl-tRNA(Cys) [cytosol] + 0.026 L-Aspartyl-tRNA(Asp) [cytosol] + 0.027 L-Glutamyl-tRNA(Glu) [cytosol] + 0.018 L-Phenylalanyl-tRNA(Phe) [cytosol] + 0.028 Glycyl-tRNA(Gly) [cytosol] + 0.008 L-Histidyl-tRNA(His) [cytosol] + 0.027 L-Isoleucyl-tRNA(Ile) [cytosol] + 0.039 L-Lysine-tRNA (Lys) [cytosol] + 0.047 L-Leucyl-tRNA(Leu) [cytosol] + 0.008 L-Methionyl-tRNA (Met) [cytosol] + 0.035 L-Asparaginyl-tRNA(Asn) [cytosol] + 0.034 L-Prolyl-tRNA(Pro) [cytosol] + 0.027 L-Glutaminyl-tRNA(Gln) [cytosol] + 0.017 L-Arginyl-tRNA(Arg) [cytosol] + 0.028 L-Seryl-tRNA(Ser) [cytosol] + 0.041 L-Threonyl-tRNA(Thr) [cytosol] + 0.04 L-Valyl-tRNA(Val) [cytosol] + 0.013 L-Tryptophanyl-tRNA(Trp) [cytosol] + 0.021 L-Tyrosyl-tRNA(Tyr) [cytosol] + 2.685 ATP [cytosol] => 0.009 TRNA(Met) [cytosol] + 0.001 L-Methionine [cytosol] + 0.001 Formate [cytosol] + 1.075 GDP [cytosol] + 3.76 Phosphate [cytosol] + 4.298 H+ [cytosol] + 0.051 TRNA(Ala) [cytosol] + 0.002 TRNA(Cys) [cytosol] + 0.026 TRNA(Asp) [cytosol] + 0.027 TRNA (Glu) [cytosol] + 0.018 TRNA(Phe) [cytosol] + 0.028 TRNA(Gly) [cytosol] + 0.008 TRNA(His) [cytosol] + 0.027 TRNA(Ile) [cytosol] + 0.039 TRNA(Lys) [cytosol] + 0.047 TRNA(Leu) [cytosol] + 0.035 TRNA Asn C10H17O10PR2 [cytosol] + 0.034 TRNA(Pro) [cytosol] + 0.027 TRNA(Gln) [cytosol] + 0.017 TRNA(Arg) [cytosol] + 0.028 TRNA(Ser) [cytosol] + 0.041 TRNA(Thr) [cytosol] + 0.04 TRNA(Val) [cytosol] + 0.013 TRNA(Trp) [cytosol] + 0.021 TRNA(Tyr) [cytosol] + 0.537 capacity pm_translation [cytosol] + 2.685 ADP [cytosol] + 0.0537 capacity pm_folding [cytosol] + 0.537 capacity pm_secretion [cytosol] + macromolecule b1329 (P77348) [inner membrane]. production reaction for b1329 (µmol), no gene assigned.
- 0.001 N-Formylmethionyl-tRNA [cytosol] + 0.687 GTP [cytosol] + 1.032 H2O [cytosol] + 0.021 L-Alanyl-tRNA(Ala) [cytosol] + 0.003 L-Cysteinyl-tRNA(Cys) [cytosol] + 0.014 L-Aspartyl-tRNA(Asp) [cytosol] + 0.012 L-Glutamyl-tRNA(Glu) [cytosol] + 0.024 L-Phenylalanyl-tRNA(Phe) [cytosol] + 0.024 Glycyl-tRNA(Gly) [cytosol] + 0.004 L-Histidyl-tRNA(His) [cytosol] + 0.045 L-Isoleucyl-tRNA(Ile) [cytosol] + 0.015 L-Lysine-tRNA (Lys) [cytosol] + 0.032 L-Leucyl-tRNA(Leu) [cytosol] + 0.01 L-Methionyl-tRNA (Met) [cytosol] + 0.017 L-Asparaginyl-tRNA(Asn) [cytosol] + 0.01 L-Prolyl-tRNA(Pro) [cytosol] + 0.012 L-Glutaminyl-tRNA(Gln) [cytosol] + 0.019 L-Arginyl-tRNA(Arg) [cytosol] + 0.021 L-Seryl-tRNA(Ser) [cytosol] + 0.022 L-Threonyl-tRNA(Thr) [cytosol] + 0.022 L-Valyl-tRNA(Val) [cytosol] + 0.005 L-Tryptophanyl-tRNA(Trp) [cytosol] + 0.011 L-Tyrosyl-tRNA(Tyr) [cytosol] + 0.343 ATP [cytosol] => 0.011 TRNA(Met) [cytosol] + 0.001 L-Methionine [cytosol] + 0.001 Formate [cytosol] + 0.687 GDP [cytosol] + 1.03 Phosphate [cytosol] + 1.374 H+ [cytosol] + 0.021 TRNA(Ala) [cytosol] + 0.003 TRNA(Cys) [cytosol] + 0.014 TRNA(Asp) [cytosol] + 0.012 TRNA (Glu) [cytosol] + 0.024 TRNA(Phe) [cytosol] + 0.024 TRNA(Gly) [cytosol] + 0.004 TRNA(His) [cytosol] + 0.045 TRNA(Ile) [cytosol] + 0.015 TRNA(Lys) [cytosol] + 0.032 TRNA(Leu) [cytosol] + 0.017 TRNA Asn C10H17O10PR2 [cytosol] + 0.01 TRNA(Pro) [cytosol] + 0.012 TRNA(Gln) [cytosol] + 0.019 TRNA(Arg) [cytosol] + 0.021 TRNA(Ser) [cytosol] + 0.022 TRNA(Thr) [cytosol] + 0.022 TRNA(Val) [cytosol] + 0.005 TRNA(Trp) [cytosol] + 0.011 TRNA(Tyr) [cytosol] + 0.343 capacity pm_translation [cytosol] + 0.343 ADP [cytosol] + 0.0343 capacity pm_folding [cytosol] + macromolecule b1330 (P0AEB5) [inner membrane]. production reaction for b1330 (µmol), no gene assigned.
- 7 macromolecule b1330 (P0AEB5) [inner membrane] + 15.84 fwd efficiency CUt2pp_iso4_enzyme [cytosol] => 2.401 compartment density for im [inner membrane] + 2.401 compartment density for cell [cell]. CUt2pp_iso4_enzyme concentration (µmol), encoded by ynaI.
- 0.001 N-Formylmethionyl-tRNA [cytosol] + 1.017 GTP [cytosol] + 1.527 H2O [cytosol] + 0.049 L-Alanyl-tRNA(Ala) [cytosol] + 0.002 L-Cysteinyl-tRNA(Cys) [cytosol] + 0.011 L-Aspartyl-tRNA(Asp) [cytosol] + 0.01 L-Glutamyl-tRNA(Glu) [cytosol] + 0.036 L-Phenylalanyl-tRNA(Phe) [cytosol] + 0.04 Glycyl-tRNA(Gly) [cytosol] + 0.009 L-Histidyl-tRNA(His) [cytosol] + 0.046 L-Isoleucyl-tRNA(Ile) [cytosol] + 0.013 L-Lysine-tRNA (Lys) [cytosol] + 0.072 L-Leucyl-tRNA(Leu) [cytosol] + 0.022 L-Methionyl-tRNA (Met) [cytosol] + 0.014 L-Asparaginyl-tRNA(Asn) [cytosol] + 0.035 L-Prolyl-tRNA(Pro) [cytosol] + 0.011 L-Glutaminyl-tRNA(Gln) [cytosol] + 0.014 L-Arginyl-tRNA(Arg) [cytosol] + 0.04 L-Seryl-tRNA(Ser) [cytosol] + 0.017 L-Threonyl-tRNA(Thr) [cytosol] + 0.047 L-Valyl-tRNA(Val) [cytosol] + 0.008 L-Tryptophanyl-tRNA(Trp) [cytosol] + 0.012 L-Tyrosyl-tRNA(Tyr) [cytosol] + 0.508 ATP [cytosol] => 0.023 TRNA(Met) [cytosol] + 0.001 L-Methionine [cytosol] + 0.001 Formate [cytosol] + 1.017 GDP [cytosol] + 1.525 Phosphate [cytosol] + 2.034 H+ [cytosol] + 0.049 TRNA(Ala) [cytosol] + 0.002 TRNA(Cys) [cytosol] + 0.011 TRNA(Asp) [cytosol] + 0.01 TRNA (Glu) [cytosol] + 0.036 TRNA(Phe) [cytosol] + 0.04 TRNA(Gly) [cytosol] + 0.009 TRNA(His) [cytosol] + 0.046 TRNA(Ile) [cytosol] + 0.013 TRNA(Lys) [cytosol] + 0.072 TRNA(Leu) [cytosol] + 0.014 TRNA Asn C10H17O10PR2 [cytosol] + 0.035 TRNA(Pro) [cytosol] + 0.011 TRNA(Gln) [cytosol] + 0.014 TRNA(Arg) [cytosol] + 0.04 TRNA(Ser) [cytosol] + 0.017 TRNA(Thr) [cytosol] + 0.047 TRNA(Val) [cytosol] + 0.008 TRNA(Trp) [cytosol] + 0.012 TRNA(Tyr) [cytosol] + 0.508 capacity pm_translation [cytosol] + 0.508 ADP [cytosol] + 0.0508 capacity pm_folding [cytosol] + macromolecule b1336 (P46133) [inner membrane]. production reaction for b1336 (µmol), no gene assigned.
- macromolecule b1336 (P46133) [inner membrane] + 15.84 fwd efficiency 4ABZGLUtr_enzyme [cytosol] + 15.84 rev efficiency 4ABZGLUtr_enzyme [cytosol] => 0.508 compartment density for im [inner membrane] + 0.508 compartment density for cell [cell]. 4ABZGLUtr_enzyme concentration (µmol), encoded by abgT.
- 0.001 N-Formylmethionyl-tRNA + 0.963 GTP + 1.446 H2O + 0.063 L-Alanyl-tRNA(Ala) + 0.009 L-Cysteinyl-tRNA(Cys) + 0.02 L-Aspartyl-tRNA(Asp) + 0.03 L-Glutamyl-tRNA(Glu) + 0.021 L-Phenylalanyl-tRNA(Phe) + 0.037 Glycyl-tRNA(Gly) + 0.016 L-Histidyl-tRNA(His) + 0.022 L-Isoleucyl-tRNA(Ile) + 0.015 L-Lysine-tRNA (Lys) + 0.037 L-Leucyl-tRNA(Leu) + 0.009 L-Methionyl-tRNA (Met) + 0.024 L-Asparaginyl-tRNA(Asn) + 0.021 L-Prolyl-tRNA(Pro) + 0.026 L-Glutaminyl-tRNA(Gln) + 0.019 L-Arginyl-tRNA(Arg) + 0.025 L-Seryl-tRNA(Ser) + 0.038 L-Threonyl-tRNA(Thr) + 0.029 L-Valyl-tRNA(Val) + 0.008 L-Tryptophanyl-tRNA(Trp) + 0.012 L-Tyrosyl-tRNA(Tyr) + 0.001 Manganese + 0.481 ATP => 0.01 TRNA(Met) + 0.001 L-Methionine + 0.001 Formate + 0.963 GDP + 1.444 Phosphate + 1.926 H+ + 0.063 TRNA(Ala) + 0.009 TRNA(Cys) + 0.02 TRNA(Asp) + 0.03 TRNA (Glu) + 0.021 TRNA(Phe) + 0.037 TRNA(Gly) + 0.016 TRNA(His) + 0.022 TRNA(Ile) + 0.015 TRNA(Lys) + 0.037 TRNA(Leu) + 0.024 TRNA Asn C10H17O10PR2 + 0.021 TRNA(Pro) + 0.026 TRNA(Gln) + 0.019 TRNA(Arg) + 0.025 TRNA(Ser) + 0.038 TRNA(Thr) + 0.029 TRNA(Val) + 0.008 TRNA(Trp) + 0.012 TRNA(Tyr) + 0.481 capacity pm_translation + 0.481 ADP + 0.0481 capacity pm_folding + macromolecule b1337 (P76052) in the cytosol. production reaction for b1337 (µmol), no gene assigned.
- 2 macromolecule b1337 (P76052) [cytosol] + 2 macromolecule b1338 (P77357) [cytosol] + 92.1254 fwd efficiency 4ABZGLUH_enzyme [cytosol] + 92.1254 rev efficiency 4ABZGLUH_enzyme [cytosol] => 1.834 compartment density for c [cytosol] + 1.834 compartment density for cell [cell]. 4ABZGLUH_enzyme concentration (µmol), encoded by abgB and abgA.
- 0.001 N-Formylmethionyl-tRNA + 0.873 GTP + 1.311 H2O + 0.066 L-Alanyl-tRNA(Ala) + 0.003 L-Cysteinyl-tRNA(Cys) + 0.021 L-Aspartyl-tRNA(Asp) + 0.026 L-Glutamyl-tRNA(Glu) + 0.02 L-Phenylalanyl-tRNA(Phe) + 0.043 Glycyl-tRNA(Gly) + 0.019 L-Histidyl-tRNA(His) + 0.012 L-Isoleucyl-tRNA(Ile) + 0.007 L-Lysine-tRNA (Lys) + 0.032 L-Leucyl-tRNA(Leu) + 0.013 L-Methionyl-tRNA (Met) + 0.012 L-Asparaginyl-tRNA(Asn) + 0.014 L-Prolyl-tRNA(Pro) + 0.026 L-Glutaminyl-tRNA(Gln) + 0.023 L-Arginyl-tRNA(Arg) + 0.023 L-Seryl-tRNA(Ser) + 0.026 L-Threonyl-tRNA(Thr) + 0.037 L-Valyl-tRNA(Val) + 0.006 L-Tryptophanyl-tRNA(Trp) + 0.007 L-Tyrosyl-tRNA(Tyr) + 0.001 Manganese + 0.436 ATP => 0.014 TRNA(Met) + 0.001 L-Methionine + 0.001 Formate + 0.873 GDP + 1.309 Phosphate + 1.746 H+ + 0.066 TRNA(Ala) + 0.003 TRNA(Cys) + 0.021 TRNA(Asp) + 0.026 TRNA (Glu) + 0.02 TRNA(Phe) + 0.043 TRNA(Gly) + 0.019 TRNA(His) + 0.012 TRNA(Ile) + 0.007 TRNA(Lys) + 0.032 TRNA(Leu) + 0.012 TRNA Asn C10H17O10PR2 + 0.014 TRNA(Pro) + 0.026 TRNA(Gln) + 0.023 TRNA(Arg) + 0.023 TRNA(Ser) + 0.026 TRNA(Thr) + 0.037 TRNA(Val) + 0.006 TRNA(Trp) + 0.007 TRNA(Tyr) + 0.436 capacity pm_translation + 0.436 ADP + 0.0436 capacity pm_folding + macromolecule b1338 (P77357) in the cytosol. production reaction for b1338 (µmol), no gene assigned.
- 0.001 N-Formylmethionyl-tRNA + 0.821 GTP + 1.233 H2O + 0.031 L-Alanyl-tRNA(Ala) + 0.005 L-Cysteinyl-tRNA(Cys) + 0.022 L-Aspartyl-tRNA(Asp) + 0.028 L-Glutamyl-tRNA(Glu) + 0.015 L-Phenylalanyl-tRNA(Phe) + 0.023 Glycyl-tRNA(Gly) + 0.019 L-Histidyl-tRNA(His) + 0.026 L-Isoleucyl-tRNA(Ile) + 0.019 L-Lysine-tRNA (Lys) + 0.052 L-Leucyl-tRNA(Leu) + 0.01 L-Methionyl-tRNA (Met) + 0.016 L-Asparaginyl-tRNA(Asn) + 0.016 L-Prolyl-tRNA(Pro) + 0.018 L-Glutaminyl-tRNA(Gln) + 0.025 L-Arginyl-tRNA(Arg) + 0.024 L-Seryl-tRNA(Ser) + 0.024 L-Threonyl-tRNA(Thr) + 0.021 L-Valyl-tRNA(Val) + 0.003 L-Tryptophanyl-tRNA(Trp) + 0.013 L-Tyrosyl-tRNA(Tyr) + 0.001 Magnesium + 0.41 ATP => 0.011 TRNA(Met) + 0.001 L-Methionine + 0.001 Formate + 0.821 GDP + 1.231 Phosphate + 1.642 H+ + 0.031 TRNA(Ala) + 0.005 TRNA(Cys) + 0.022 TRNA(Asp) + 0.028 TRNA (Glu) + 0.015 TRNA(Phe) + 0.023 TRNA(Gly) + 0.019 TRNA(His) + 0.026 TRNA(Ile) + 0.019 TRNA(Lys) + 0.052 TRNA(Leu) + 0.016 TRNA Asn C10H17O10PR2 + 0.016 TRNA(Pro) + 0.018 TRNA(Gln) + 0.025 TRNA(Arg) + 0.024 TRNA(Ser) + 0.024 TRNA(Thr) + 0.021 TRNA(Val) + 0.003 TRNA(Trp) + 0.013 TRNA(Tyr) + 0.41 capacity pm_translation + 0.41 ADP + 0.041 capacity pm_folding + macromolecule b1341 (P77302) in the cytosol. production reaction for b1341 (µmol), no gene assigned.
- 4 macromolecule b1341 (P77302) [cytosol] + 14.8896 fwd efficiency DGUNC_iso2_enzyme [cytosol] => 1.64 compartment density for c [cytosol] + 1.64 compartment density for cell [cell]. DGUNC_iso2_enzyme concentration (µmol), encoded by dgcM.
- 0.001 N-Formylmethionyl-tRNA [cytosol] + 0.971 GTP [cytosol] + 1.458 H2O [cytosol] + 0.027 L-Alanyl-tRNA(Ala) [cytosol] + 0.01 L-Cysteinyl-tRNA(Cys) [cytosol] + 0.016 L-Aspartyl-tRNA(Asp) [cytosol] + 0.009 L-Glutamyl-tRNA(Glu) [cytosol] + 0.046 L-Phenylalanyl-tRNA(Phe) [cytosol] + 0.042 Glycyl-tRNA(Gly) [cytosol] + 0.01 L-Histidyl-tRNA(His) [cytosol] + 0.046 L-Isoleucyl-tRNA(Ile) [cytosol] + 0.014 L-Lysine-tRNA (Lys) [cytosol] + 0.063 L-Leucyl-tRNA(Leu) [cytosol] + 0.014 L-Methionyl-tRNA (Met) [cytosol] + 0.013 L-Asparaginyl-tRNA(Asn) [cytosol] + 0.013 L-Prolyl-tRNA(Pro) [cytosol] + 0.007 L-Glutaminyl-tRNA(Gln) [cytosol] + 0.017 L-Arginyl-tRNA(Arg) [cytosol] + 0.044 L-Seryl-tRNA(Ser) [cytosol] + 0.031 L-Threonyl-tRNA(Thr) [cytosol] + 0.036 L-Valyl-tRNA(Val) [cytosol] + 0.01 L-Tryptophanyl-tRNA(Trp) [cytosol] + 0.017 L-Tyrosyl-tRNA(Tyr) [cytosol] + 0.485 ATP [cytosol] => 0.015 TRNA(Met) [cytosol] + 0.001 L-Methionine [cytosol] + 0.001 Formate [cytosol] + 0.971 GDP [cytosol] + 1.456 Phosphate [cytosol] + 1.942 H+ [cytosol] + 0.027 TRNA(Ala) [cytosol] + 0.01 TRNA(Cys) [cytosol] + 0.016 TRNA(Asp) [cytosol] + 0.009 TRNA (Glu) [cytosol] + 0.046 TRNA(Phe) [cytosol] + 0.042 TRNA(Gly) [cytosol] + 0.01 TRNA(His) [cytosol] + 0.046 TRNA(Ile) [cytosol] + 0.014 TRNA(Lys) [cytosol] + 0.063 TRNA(Leu) [cytosol] + 0.013 TRNA Asn C10H17O10PR2 [cytosol] + 0.013 TRNA(Pro) [cytosol] + 0.007 TRNA(Gln) [cytosol] + 0.017 TRNA(Arg) [cytosol] + 0.044 TRNA(Ser) [cytosol] + 0.031 TRNA(Thr) [cytosol] + 0.036 TRNA(Val) [cytosol] + 0.01 TRNA(Trp) [cytosol] + 0.017 TRNA(Tyr) [cytosol] + 0.485 capacity pm_translation [cytosol] + 0.485 ADP [cytosol] + 0.0485 capacity pm_folding [cytosol] + macromolecule b1363 (P23849) [inner membrane]. production reaction for b1363 (µmol), no gene assigned.
- 0.001 N-Formylmethionyl-tRNA [cytosol] + 0.755 GTP [cytosol] + 2.642 H2O [cytosol] + 0.042 L-Alanyl-tRNA(Ala) [cytosol] + 0.037 L-Aspartyl-tRNA(Asp) [cytosol] + 0.012 L-Glutamyl-tRNA(Glu) [cytosol] + 0.019 L-Phenylalanyl-tRNA(Phe) [cytosol] + 0.043 Glycyl-tRNA(Gly) [cytosol] + 0.005 L-Histidyl-tRNA(His) [cytosol] + 0.009 L-Isoleucyl-tRNA(Ile) [cytosol] + 0.017 L-Lysine-tRNA (Lys) [cytosol] + 0.027 L-Leucyl-tRNA(Leu) [cytosol] + 0.009 L-Methionyl-tRNA (Met) [cytosol] + 0.033 L-Asparaginyl-tRNA(Asn) [cytosol] + 0.005 L-Prolyl-tRNA(Pro) [cytosol] + 0.014 L-Glutaminyl-tRNA(Gln) [cytosol] + 0.011 L-Arginyl-tRNA(Arg) [cytosol] + 0.021 L-Seryl-tRNA(Ser) [cytosol] + 0.024 L-Threonyl-tRNA(Thr) [cytosol] + 0.017 L-Valyl-tRNA(Val) [cytosol] + 0.005 L-Tryptophanyl-tRNA(Trp) [cytosol] + 0.027 L-Tyrosyl-tRNA(Tyr) [cytosol] + 1.885 ATP [cytosol] => 0.01 TRNA(Met) [cytosol] + 0.001 L-Methionine [cytosol] + 0.001 Formate [cytosol] + 0.755 GDP [cytosol] + 2.64 Phosphate [cytosol] + 3.018 H+ [cytosol] + 0.042 TRNA(Ala) [cytosol] + 0.037 TRNA(Asp) [cytosol] + 0.012 TRNA (Glu) [cytosol] + 0.019 TRNA(Phe) [cytosol] + 0.043 TRNA(Gly) [cytosol] + 0.005 TRNA(His) [cytosol] + 0.009 TRNA(Ile) [cytosol] + 0.017 TRNA(Lys) [cytosol] + 0.027 TRNA(Leu) [cytosol] + 0.033 TRNA Asn C10H17O10PR2 [cytosol] + 0.005 TRNA(Pro) [cytosol] + 0.014 TRNA(Gln) [cytosol] + 0.011 TRNA(Arg) [cytosol] + 0.021 TRNA(Ser) [cytosol] + 0.024 TRNA(Thr) [cytosol] + 0.017 TRNA(Val) [cytosol] + 0.005 TRNA(Trp) [cytosol] + 0.027 TRNA(Tyr) [cytosol] + 0.377 capacity pm_translation [cytosol] + 1.885 ADP [cytosol] + 0.0377 capacity pm_folding [cytosol] + 0.377 capacity pm_secretion [cytosol] + macromolecule b1377 (P77747) [outer membrane]. production reaction for b1377 (µmol), no gene assigned.
- macromolecule b1377 (P77747) [outer membrane] + 47.52 rev efficiency G3PCtex_iso3_enzyme [cytosol] => 0.377 compartment density for om [outer membrane] + 0.377 compartment density for cell [cell]. G3PCtex_iso3_enzyme concentration (µmol), encoded by ompN.
- macromolecule b1377 (P77747) [outer membrane] + 47.52 rev efficiency G3PGtex_iso3_enzyme [cytosol] => 0.377 compartment density for om [outer membrane] + 0.377 compartment density for cell [cell]. G3PGtex_iso3_enzyme concentration (µmol), encoded by ompN.
- macromolecule b1377 (P77747) [outer membrane] + 47.52 rev efficiency GLCURtex_iso3_enzyme [cytosol] => 0.377 compartment density for om [outer membrane] + 0.377 compartment density for cell [cell]. GLCURtex_iso3_enzyme concentration (µmol), encoded by ompN.
- macromolecule b1377 (P77747) [outer membrane] + 47.52 rev efficiency ADEtex_iso3_enzyme [cytosol] => 0.377 compartment density for om [outer membrane] + 0.377 compartment density for cell [cell]. ADEtex_iso3_enzyme concentration (µmol), encoded by ompN.
- macromolecule b1377 (P77747) [outer membrane] + 47.52 rev efficiency ISETACtex_iso3_enzyme [cytosol] => 0.377 compartment density for om [outer membrane] + 0.377 compartment density for cell [cell]. ISETACtex_iso3_enzyme concentration (µmol), encoded by ompN.
- macromolecule b1377 (P77747) [outer membrane] + 47.52 rev efficiency THRtex_iso3_enzyme [cytosol] => 0.377 compartment density for om [outer membrane] + 0.377 compartment density for cell [cell]. THRtex_iso3_enzyme concentration (µmol), encoded by ompN.
- macromolecule b1377 (P77747) [outer membrane] + 47.52 rev efficiency MMETtex_iso3_enzyme [cytosol] => 0.377 compartment density for om [outer membrane] + 0.377 compartment density for cell [cell]. MMETtex_iso3_enzyme concentration (µmol), encoded by ompN.
- macromolecule b1377 (P77747) [outer membrane] + 47.52 rev efficiency GLYtex_iso3_enzyme [cytosol] => 0.377 compartment density for om [outer membrane] + 0.377 compartment density for cell [cell]. GLYtex_iso3_enzyme concentration (µmol), encoded by ompN.
- macromolecule b1377 (P77747) [outer membrane] + 47.52 rev efficiency CYANtex_iso3_enzyme [cytosol] => 0.377 compartment density for om [outer membrane] + 0.377 compartment density for cell [cell]. CYANtex_iso3_enzyme concentration (µmol), encoded by ompN.
- macromolecule b1377 (P77747) [outer membrane] + 47.52 rev efficiency TARTRtex_iso3_enzyme [cytosol] => 0.377 compartment density for om [outer membrane] + 0.377 compartment density for cell [cell]. TARTRtex_iso3_enzyme concentration (µmol), encoded by ompN.
- macromolecule b1377 (P77747) [outer membrane] + 47.52 rev efficiency HCINNMtex_iso3_enzyme [cytosol] => 0.377 compartment density for om [outer membrane] + 0.377 compartment density for cell [cell]. HCINNMtex_iso3_enzyme concentration (µmol), encoded by ompN.
- macromolecule b1377 (P77747) [outer membrane] + 47.52 rev efficiency URAtex_iso3_enzyme [cytosol] => 0.377 compartment density for om [outer membrane] + 0.377 compartment density for cell [cell]. URAtex_iso3_enzyme concentration (µmol), encoded by ompN.
- macromolecule b1377 (P77747) [outer membrane] + 47.52 rev efficiency MANGLYCtex_iso3_enzyme [cytosol] => 0.377 compartment density for om [outer membrane] + 0.377 compartment density for cell [cell]. MANGLYCtex_iso3_enzyme concentration (µmol), encoded by ompN.
- macromolecule b1377 (P77747) [outer membrane] + 47.52 rev efficiency F6Ptex_iso3_enzyme [cytosol] => 0.377 compartment density for om [outer membrane] + 0.377 compartment density for cell [cell]. F6Ptex_iso3_enzyme concentration (µmol), encoded by ompN.
- macromolecule b1377 (P77747) [outer membrane] + 47.52 rev efficiency 3AMPtex_iso3_enzyme [cytosol] => 0.377 compartment density for om [outer membrane] + 0.377 compartment density for cell [cell]. 3AMPtex_iso3_enzyme concentration (µmol), encoded by ompN.
- macromolecule b1377 (P77747) [outer membrane] + 47.52 rev efficiency 3UMPtex_iso3_enzyme [cytosol] => 0.377 compartment density for om [outer membrane] + 0.377 compartment density for cell [cell]. 3UMPtex_iso3_enzyme concentration (µmol), encoded by ompN.